Cholesterol metabolism in Helicobacter pylori 26695
Subsystem of AGORA 1.03 Helicobacter pylori 26695, a genome-scale metabolic model of Helicobacter pylori 26695. It holds 4 reactions and 2 genes.

reaction | equation | compartment | EC | gene rule | PMID
Dimethylallyltranstransferase | Dimethylallyl diphosphate + Isopentenyl diphosphate → Geranyl diphosphate + Diphosphate | cytosol | 2.5.1.1 | 85962.8.peg.965 | -
Geranyltranstransferase | Geranyl diphosphate + Isopentenyl diphosphate → Farnesyl diphosphate + Diphosphate | cytosol | 2.5.1.10 | 85962.8.peg.965 | -
Farnesyltranstransferase | Farnesyl diphosphate + Isopentenyl diphosphate → 2-trans,6-trans,10-trans-geranylgeranyl diphosphate(3-) + Diphosphate | cytosol | 2.5.1.29 | 85962.8.peg.965 or 85962.8.peg.965 | -
Farnesyltranstransferase (Trans, Trans, Cis-Geranylgeranyl Diphosphate-Generating) | Farnesyl diphosphate + Isopentenyl diphosphate → Diphosphate + trans,trans,cis-Geranylgeranyl diphosphate | cytosol | 2.5.1.- | 85962.8.peg.1277 | -

Genes: 85962.8.peg.965, 85962.8.peg.1277